AGORA2 Klebsiella pneumoniae subsp rhinoscleris ATCC 13884: Reactions with no subsystem
Organism: Klebsiella pneumoniae subsp rhinoscleris ATCC 13884
2 reactions.

1. Guanidinoacetate N-Methyltransferase, Cytosolic (GACMTRc), EC 2.1.1.2
   S-Adenosyl-L-methionine + guanidinoacetic acid ⇌ S-Adenosyl-L-homocysteine + creatine + H+  (cytoplasm)

2. bio1
   0.0030965 10-Formyltetrahydrofolate + 0.0030965 2-Demethylmenaquinone 8 + 0.0030965 5-Methyltetrahydrofolate + 0.0030965 acyl carrier protein + 0.025011 Peptidoglycan polymer (n subunits) + 0.0030965 Adenosylcobalamin + 0.42793 L-alanine + 0.0030965 S-Adenosyl-L-methionine + 0.2467 L-arginine + 0.20083 L-asparagine + 0.20083 L-aspartate + 40.1102 ATP + 0.0030965 calcium(2+) + 0.0030965 Chloride + 0.010648 cardiolipin (tetraoctadecanoyl, n-C18:0) + 0.010648 cardiolipin (14-methyl-hexadecanoyl, anteiso-C17) + 0.010648 cardiolipin (15-methyl-hexadecanoyl, iso-C17) + 0.0030965 CoA + 0.0030965 Co2+ + 0.025011 core oligosaccharide lipid A + 0.084104 CTP + 0.0030965 Cu2+ + 0.076147 L-cysteine + 0.013552 dATP + 0.018486 dCTP + 0.018486 dGTP + DNA replication + 0.02504 dTDP-L-rhamnose + 0.013552 dTTP + 0.0030965 FAD + 0.0030965 Fe2+ + 0.0030965 Fe3+ + 0.21909 L-glutamine + 0.21909 L-glutamate + 0.50987 Glycine + 0.0030965 Reduced glutathione + 0.13541 GTP + 35.5403 H2O + 0.079264 L-histidine + 0.2418 L-isoleucine + 0.0030965 potassium + 0.02504 KDO(2)-lipid IV(A) with laurate + 0.37539 L-leucine + 0.28544 L-lysine + 0.1278 L-methionine + 0.0030965 magnesium + 0.0030965 Mn2+ + 0.0030965 Menaquinone 8 + 0.0030965 NAD+ + 0.0030965 NADP+ + 0.010648 phosphatidylethanolamine (dioctadecanoyl, n-C18:0) + 0.010648 Phosphatidylethanolamine (14-methyl-hexadecanoyl, anteiso-C17) + 0.010648 Phosphatidylethanolamine (15-methyl-hexadecanoyl, iso-C17) + 0.010648 Phosphatidylglycerol (dioctadecanoyl, n-C18:0) + 0.010648 Phosphatidylglycerol (14-methyl-hexadecanoyl, anteiso-C17) + 0.010648 Phosphatidylglycerol (15-methyl-hexadecanoyl, iso-C17) + 0.15452 L-phenylalanine + 0.0030965 Protoheme + 0.18435 L-proline + Protein biosynthesis + 0.0030965 Putrescine + 0.0030965 Pyridoxal 5-phosphate + 0.0030965 Ubiquinone-8 + 0.0030965 Riboflavin + RNA transcription + 0.17946 L-serine + 0.0030965 Siroheme + 0.0030965 sulfate + 0.0030965 Spermidine + 0.0030965 5,6,7,8-Tetrahydrofolate + 0.0030965 Thiamine diphosphate + 0.21107 L-threonine + 0.047202 L-tryptophan + 0.12068 L-tyrosine + 0.025011 Undecaprenyl diphosphate + 0.090832 UTP + 0.35223 L-valine + 0.0030965 Zinc → 0.025011 Peptidoglycan polymer (n-1 subunits) + 40 ADP + 0.0030965 apoprotein + Produced biomass + 0.0030965 Cobinamide + 0.0030965 5,6-Dimethylbenzimidazole + 40 H+ + 39.9969 phosphate + 0.4846 Diphosphate  (cytoplasm)